Organism: Saccharomyces cerevisiae
Category: Metabolic

Description
The biosynthesis of cardiolipin (CL) begins in the endoplasmic reticulum. Glycerone phosphate interacts with an NADPH resulting in the release of NADP and glycerol 3-phosphate. Glycerol 3-phosphate reacts with glycerol-3-phosphate O-acyltransferase resulting in the release of 1-acyl-sn-glycerol 3-phosphate (lysophosphatidic acid or LysoPA). The resulting compound reacts with an acyl-CoA via lysophosphatidate acyltransferase, resulting in the release of a phosphatidic acid (PA or 1,2-diacyl-sn-glycerol 3-phosphate). Phosphatidic acid is transported to the mitochondrial outer membrane. Once in, it gets transported into the mitochondrial inner membrane. The phosphatidic acid reacts with cytidine triphosphate through a phosphatidate cytidyltransferase resulting in the release of a CDP-diacylglycerol (CDP-DG). The resulting compound reacts with a glycerol 3-phosphate through a CDP-diacylglycerol-glycerol-3-phosphate 3-phosphatidyltransferase resulting in the release of cytidine monophosphate and phosphatidylglycerophosphate (PGP). PGP reacts with phosphatidylglycerophosphatase GEP4 resulting in the release of phosphatidylglycerol (PG). PG reacts with a CDP-DG through a cardiolipin synthase resulting in the release of CL and cytidine monophosphate. Cardiolipin remodelling begins with the removal of an acyl chain to form 1-monolysocardiolipin (1-MLCL) via the lipase Cld1p. This is followed by the enzyme Taz1p transferring an acyl chain from a phospholipid (e.g. phosphatidylcholine) to reform cardiolipin.

Proteins
Glycerol-3-phosphate O-acyltransferase 2 (GPT2, P36148); Glycerol-3-phosphate O-acyltransferase 1 (SCT1, P32784); acyl-CoA:lyso-phospholipid acyltransferase (ALE1, Q08548); Probable 1-acyl-sn-glycerol-3-phosphate acyltransferase (SLC1, P33333); Lipase 4 (TGL4, P36165); Lysophosphatidic acid:oleoyl-CoA acyltransferase 1 (LOA1, Q06508); Lipase 5 (TGL5, Q12043); CDP-diacylglycerol--glycerol-3-phosphate 3-phosphatidyltransferase (PGS1, P25578); Phosphatidate cytidylyltransferase, mitochondrial (TAM41, P53230); Phosphatidylglycerophosphatase GEP4, mitochondrial (GEP4, P38812); Protein UPS1, mitochondrial (UPS1, Q05776); Mitochondrial distribution and morphology protein 34 (MDM34, P53083); Phosphatidate cytidylyltransferase (CDS1, P38221); Mitochondrial distribution and morphology protein 35 (MDM35, O60200); Maintenance of mitochondrial morphology protein 1 (MMM1, P41800); Mitochondrial distribution and morphology protein 10 (MDM10, P18409); Mitochondrial distribution and morphology protein 12 (MDM12, Q92328); Cardiolipin synthase (CMP-forming) (CRD1, Q07560); lipase Cldp1 (CENPK1137D_3078, N1P9W4); transacylase Taz1p (CENPK1137D_1833, N1NWI7)

Metabolites
(2E)-Hexadecenoyl-CoA; 1-MLCL(0:0/16:0/16:0/16:0); 1-palmitoylglycerol 3-phosphate; 2-MLCL(16:0/16:0/16:0/0:0); CDP-DG(14:0/14:1(9Z)); CDP-DG(14:1(11Z)/18:1(9Z)); CL(14:0/14:1(9Z)/14:1(11Z)/18:1(9Z)); Coenzyme A; Cytidine monophosphate; Cytidine triphosphate; Glycerol 3-phosphate; Glycerone phosphate; Hydrogen Ion; NADP; NADPH; PA(14:0/14:1(9Z)); PG(16:0/16:0); PGP(16:0/16:0); Palmityl-CoA; Phosphate; Pyrophosphate; Water

Reactions and transport
1. Hydrogen Ion + Glycerone phosphate + NADPH => NADP + Glycerol 3-phosphate
2. (2E)-Hexadecenoyl-CoA + Glycerol 3-phosphate => Coenzyme A + 1-palmitoylglycerol 3-phosphate; catalyst: Glycerol-3-phosphate O-acyltransferase (GPT2, SCT1)
3. Palmityl-CoA + 1-palmitoylglycerol 3-phosphate => Coenzyme A + PA(14:0/14:1(9Z)); catalyst: oleoyl-CoA: lysophosphatidate acyltransferase (LOA1, ALE1, TGL4, SLC1, TGL5)
4. Transport: PA(14:0/14:1(9Z)) [Mitochondrial Outer Membrane] => PA(14:0/14:1(9Z)) [Inner Membrane]; transporter: Ups1/Mdm35p heterodimer (UPS1, MDM35)
5. Transport: PA(14:0/14:1(9Z)) [Endoplasmic Reticulum] => PA(14:0/14:1(9Z)) [Mitochondrial Outer Membrane]; transporter: ERMES COMPLEX (MMM1, MDM12, MDM10, MDM34)
6. PA(14:0/14:1(9Z)) + Cytidine triphosphate + Hydrogen Ion => CDP-DG(14:0/14:1(9Z)) + Pyrophosphate; catalyst: Phosphatidate cytidylyltransferase (CDS1, TAM41); EC 2.7.7.41
7. CDP-DG(14:0/14:1(9Z)) + Glycerol 3-phosphate => Cytidine monophosphate + PGP(16:0/16:0) + Hydrogen Ion; catalyst: CDP-diacylglycerol--glycerol-3-phosphate 3-phosphatidyltransferase (PGS1); EC 2.7.8.5
8. Water + PGP(16:0/16:0) => PG(16:0/16:0) + Phosphate; catalyst: Phosphatidylglycerophosphatase GEP4, mitochondrial (GEP4); EC 3.1.3.27
9. PG(16:0/16:0) + CDP-DG(14:1(11Z)/18:1(9Z)) => Cytidine monophosphate + CL(14:0/14:1(9Z)/14:1(11Z)/18:1(9Z)) + Hydrogen Ion; catalyst: Cardiolipin synthase (CMP-forming) (CRD1); EC 2.7.8.41
10. CL(14:0/14:1(9Z)/14:1(11Z)/18:1(9Z)) => CL(14:0/14:1(9Z)/14:1(11Z)/18:1(9Z)) (the change is not specified)
11. CL(14:0/14:1(9Z)/14:1(11Z)/18:1(9Z)) => 1-MLCL(0:0/16:0/16:0/16:0); catalyst: lipase Cldp1 (CENPK1137D_3078)
12. 1-MLCL(0:0/16:0/16:0/16:0) => 2-MLCL(16:0/16:0/16:0/0:0)
13. 2-MLCL(16:0/16:0/16:0/0:0) => 2-MLCL(16:0/16:0/16:0/0:0) (the change is not specified)
14. 2-MLCL(16:0/16:0/16:0/0:0) => CL(14:0/14:1(9Z)/14:1(11Z)/18:1(9Z)); catalyst: transacylase Taz1p (CENPK1137D_1833)

Pathway: Cardiolipin Biosynthesis CL(14:0/14:1(9Z)/14:1(11Z)/18:1(9Z)) (SMP0007615, PW008473)